Cofactor and Prosthetic Group Biosynthesis in an organism or community that the file does not name
Subsystem of bin89.mdl (vicru93/Community-scale-metabolic-modelling-in-AD), a genome-scale metabolic model of an organism or community that the file does not name. It holds 5 reactions.
The model file names no subsystems; reactions are grouped by the subsystem or pathway that their identifiers have in BiGG, VMH, KEGG or MetaCyc, so a group may be only a fragment of its pathway.

reaction | equation | compartment | EC | gene rule | PMID
rxn09043_c0: 2-octaprenyl-6-methoxyphenol hydroxylase (anaerobic) | 2-Octaprenyl-6-methoxyphenol + 3 H2O + 2 ATP + NAD → 2-Octaprenyl-6-methoxy-1,4-benzoquinol + NADH + 2 ADP + 2 Phosphate + 3 H+ | cytosol | - | - | -
rxn09180_c0: protoporphyrinogen oxidase (anaerobic) | ProtoporphyrinogenIX + 3 Fumarate → Protoporphyrin + 3 Succinate | cytosol | 1.3.3.4 | - | -
rxn10094_c0: S-adenosylmethione:2-demethylmenaquinone methyltransferase | S-Adenosyl-L-methionine + 2-Demethylmenaquinone 8 → S-Adenosyl-homocysteine + H+ + Menaquinone 8 | cytosol | - | - | -
rxn09041_c0: 2-Octaprenyl-3-methyl-6-methoxy-1,4-benzoquinol hydroxylase (anaerobic) | 2-Octaprenyl3-methyl-6-methoxy- 1,4-benzoquinol + 3 H2O + 2 ATP + NAD → NADH + 2 ADP + 2 Phosphate + 3 H+ + 2-Octaprenyl-3-methyl-5-hydroxy-6-methoxy-1,4-benzoquinol | cytosol | - | - | -
rxn09045_c0: 2-Octaprenylphenol hydroxylase (anaerobic) | 2-Octaprenylphenol + 3 H2O + 2 ATP + NAD → 2-Octaprenyl-6-hydroxyphenol + NADH + 2 ADP + 2 Phosphate + 3 H+ | cytosol | - | - | -